One subsystem of Model Exported from COBRA Toolbox (emilpaulitz/PCM), a genome-scale metabolic model of an organism or community that the file does not name: 1302 reactions and 102 genes (part 11 of 19).

reaction | equation | compartment | EC | gene rule | PMID
photosystem II | 2 H2O, water [chloroplast] + 4 H+, proton [chloroplast] + 4 Photon [chloroplast] + 2 Plastoquinone-9 [chloroplast] -> O2, oxygen [chloroplast] + 4 H+, proton [thylakoidLumen] + 2 Plastoquinol-9 [chloroplast] | several | 1.10.3.9 | ATZin9_CG10440 and ATZin9_CG10540 and ATZin9_CG10870 and ATZin9_CG11200 and AtCg00070 and AtCg00080 and AtCg00220 and AtCg00270 and AtCg00300 and AtCg00550 and AtCg00560 and AtCg00570 and AtCg00580 and AtCg00690 and AtCg00700 and ATZin9_1G15510 and ATZin9_1G42340 and ATZin9_1G59980 and ATZin9_1G70640 and ATZin9_2G15290 and ATZin9_2G30920 and ATZin9_3G30300 and ATZin9_4G28790 and ATZin9_5G64690 | -
photosystem II | 2 H2O, water [chloroplast] + 4 H+, proton [chloroplast] + 4 Photon [chloroplast] + 2 Plastoquinone-9 [chloroplast] -> O2, oxygen [chloroplast] + 4 H+, proton [thylakoidLumen] + 2 Plastoquinol-9 [chloroplast] | several | 1.10.3.9 | ATZin9_CG10140 and ATZin9_CG10200 and ATZin9_CG10320 and ATZin9_CG10940 and AtCg00070 and AtCg00080 and AtCg00220 and AtCg00270 and AtCg00300 and AtCg00550 and AtCg00560 and AtCg00570 and AtCg00580 and AtCg00690 and AtCg00700 and ATZin9_1G15510 and ATZin9_1G42340 and ATZin9_1G59980 and ATZin9_1G70640 and ATZin9_2G15290 and ATZin9_2G30920 and ATZin9_3G30300 and ATZin9_4G14790 and ATZin9_5G64690 | -
photosystem II | 2 H2O, water [chloroplast] + 4 H+, proton [chloroplast] + 4 Photon [chloroplast] + 2 Plastoquinone-9 [chloroplast] -> O2, oxygen [chloroplast] + 4 H+, proton [thylakoidLumen] + 2 Plastoquinol-9 [chloroplast] | several | 1.10.3.9 | ATZin9_CG10040 and ATZin9_CG10330 and ATZin9_CG10440 and ATZin9_CG10790 and AtCg00070 and AtCg00080 and AtCg00220 and AtCg00270 and AtCg00300 and AtCg00550 and AtCg00560 and AtCg00570 and AtCg00580 and AtCg00690 and AtCg00700 and ATZin9_1G15510 and ATZin9_1G42340 and ATZin9_1G59980 and ATZin9_1G70640 and ATZin9_2G15290 and ATZin9_2G30920 and ATZin9_3G30300 and ATZin9_4G14790 and ATZin9_5G64690 | -
photosystem II | 2 H2O, water [chloroplast] + 4 H+, proton [chloroplast] + 4 Photon [chloroplast] + 2 Plastoquinone-9 [chloroplast] -> O2, oxygen [chloroplast] + 4 H+, proton [thylakoidLumen] + 2 Plastoquinol-9 [chloroplast] | several | 1.10.3.9 | ATZin9_CG10040 and ATZin9_CG10320 and ATZin9_CG10440 and ATZin9_CG10800 and AtCg00070 and AtCg00080 and AtCg00220 and AtCg00270 and AtCg00300 and AtCg00550 and AtCg00560 and AtCg00570 and AtCg00580 and AtCg00690 and AtCg00700 and ATZin9_1G15510 and ATZin9_1G42340 and ATZin9_1G59980 and ATZin9_1G70640 and ATZin9_2G15290 and ATZin9_2G30920 and ATZin9_3G30300 and ATZin9_4G14790 and ATZin9_5G64690 | -
photosystem II | 2 H2O, water [chloroplast] + 4 H+, proton [chloroplast] + 4 Photon [chloroplast] + 2 Plastoquinone-9 [chloroplast] -> O2, oxygen [chloroplast] + 4 H+, proton [thylakoidLumen] + 2 Plastoquinol-9 [chloroplast] | several | 1.10.3.9 | ATZin9_CG10040 and ATZin9_CG10200 and ATZin9_CG10550 and ATZin9_CG10790 and AtCg00070 and AtCg00080 and AtCg00220 and AtCg00270 and AtCg00300 and AtCg00550 and AtCg00560 and AtCg00570 and AtCg00580 and AtCg00690 and AtCg00700 and ATZin9_1G15510 and ATZin9_1G42340 and ATZin9_1G59980 and ATZin9_1G70640 and ATZin9_2G15290 and ATZin9_2G30920 and ATZin9_3G30300 and ATZin9_4G14790 and ATZin9_5G64690 | -
photosystem II | 2 H2O, water [chloroplast] + 4 H+, proton [chloroplast] + 4 Photon [chloroplast] + 2 Plastoquinone-9 [chloroplast] -> O2, oxygen [chloroplast] + 4 H+, proton [thylakoidLumen] + 2 Plastoquinol-9 [chloroplast] | several | 1.10.3.9 | ATZin9_CG10040 and ATZin9_CG10200 and ATZin9_CG10540 and ATZin9_CG10800 and AtCg00070 and AtCg00080 and AtCg00220 and AtCg00270 and AtCg00300 and AtCg00550 and AtCg00560 and AtCg00570 and AtCg00580 and AtCg00690 and AtCg00700 and ATZin9_1G15510 and ATZin9_1G42340 and ATZin9_1G59980 and ATZin9_1G70640 and ATZin9_2G15290 and ATZin9_2G30920 and ATZin9_3G30300 and ATZin9_4G14790 and ATZin9_5G64690 | -
photosystem II | 2 H2O, water [chloroplast] + 4 H+, proton [chloroplast] + 4 Photon [chloroplast] + 2 Plastoquinone-9 [chloroplast] -> O2, oxygen [chloroplast] + 4 H+, proton [thylakoidLumen] + 2 Plastoquinol-9 [chloroplast] | several | 1.10.3.9 | ATZin9_CG10040 and ATZin9_CG10440 and ATZin9_CG10540 and ATZin9_CG10550 and AtCg00070 and AtCg00080 and AtCg00220 and AtCg00270 and AtCg00300 and AtCg00550 and AtCg00560 and AtCg00570 and AtCg00580 and AtCg00690 and AtCg00700 and ATZin9_1G15510 and ATZin9_1G42340 and ATZin9_1G59980 and ATZin9_1G70640 and ATZin9_2G15290 and ATZin9_2G30920 and ATZin9_3G30300 and ATZin9_4G14790 and ATZin9_5G64690 | -
photosystem II | 2 H2O, water [chloroplast] + 4 H+, proton [chloroplast] + 4 Photon [chloroplast] + 2 Plastoquinone-9 [chloroplast] -> O2, oxygen [chloroplast] + 4 H+, proton [thylakoidLumen] + 2 Plastoquinol-9 [chloroplast] | several | 1.10.3.9 | ATZin9_CG10140 and ATZin9_CG10200 and ATZin9_CG10330 and ATZin9_CG10860 and AtCg00070 and AtCg00080 and AtCg00220 and AtCg00270 and AtCg00300 and AtCg00550 and AtCg00560 and AtCg00570 and AtCg00580 and AtCg00690 and AtCg00700 and ATZin9_1G15510 and ATZin9_1G42340 and ATZin9_1G59980 and ATZin9_1G70640 and ATZin9_2G15290 and ATZin9_2G30920 and ATZin9_3G30300 and ATZin9_4G14790 and ATZin9_5G64690 | -
photosystem II | 2 H2O, water [chloroplast] + 4 H+, proton [chloroplast] + 4 Photon [chloroplast] + 2 Plastoquinone-9 [chloroplast] -> O2, oxygen [chloroplast] + 4 H+, proton [thylakoidLumen] + 2 Plastoquinol-9 [chloroplast] | several | 1.10.3.9 | ATZin9_CG10140 and ATZin9_CG10200 and ATZin9_CG10320 and ATZin9_CG10870 and AtCg00070 and AtCg00080 and AtCg00220 and AtCg00270 and AtCg00300 and AtCg00550 and AtCg00560 and AtCg00570 and AtCg00580 and AtCg00690 and AtCg00700 and ATZin9_1G15510 and ATZin9_1G42340 and ATZin9_1G59980 and ATZin9_1G70640 and ATZin9_2G15290 and ATZin9_2G30920 and ATZin9_3G30300 and ATZin9_4G14790 and ATZin9_5G64690 | -
photosystem II | 2 H2O, water [chloroplast] + 4 H+, proton [chloroplast] + 4 Photon [chloroplast] + 2 Plastoquinone-9 [chloroplast] -> O2, oxygen [chloroplast] + 4 H+, proton [thylakoidLumen] + 2 Plastoquinol-9 [chloroplast] | several | 1.10.3.9 | ATZin9_CG10040 and ATZin9_CG10200 and ATZin9_CG10330 and ATZin9_CG10930 and AtCg00070 and AtCg00080 and AtCg00220 and AtCg00270 and AtCg00300 and AtCg00550 and AtCg00560 and AtCg00570 and AtCg00580 and AtCg00690 and AtCg00700 and ATZin9_1G15510 and ATZin9_1G42340 and ATZin9_1G59980 and ATZin9_1G70640 and ATZin9_2G15290 and ATZin9_2G30920 and ATZin9_3G30300 and ATZin9_4G14790 and ATZin9_5G64690 | -
photosystem II | 2 H2O, water [chloroplast] + 4 H+, proton [chloroplast] + 4 Photon [chloroplast] + 2 Plastoquinone-9 [chloroplast] -> O2, oxygen [chloroplast] + 4 H+, proton [thylakoidLumen] + 2 Plastoquinol-9 [chloroplast] | several | 1.10.3.9 | ATZin9_CG10040 and ATZin9_CG10200 and ATZin9_CG10320 and ATZin9_CG10940 and AtCg00070 and AtCg00080 and AtCg00220 and AtCg00270 and AtCg00300 and AtCg00550 and AtCg00560 and AtCg00570 and AtCg00580 and AtCg00690 and AtCg00700 and ATZin9_1G15510 and ATZin9_1G42340 and ATZin9_1G59980 and ATZin9_1G70640 and ATZin9_2G15290 and ATZin9_2G30920 and ATZin9_3G30300 and ATZin9_4G14790 and ATZin9_5G64690 | -
photosystem II | 2 H2O, water [chloroplast] + 4 H+, proton [chloroplast] + 4 Photon [chloroplast] + 2 Plastoquinone-9 [chloroplast] -> O2, oxygen [chloroplast] + 4 H+, proton [thylakoidLumen] + 2 Plastoquinol-9 [chloroplast] | several | 1.10.3.9 | ATZin9_CG10200 and ATZin9_CG10800 and ATZin9_CG10860 and ATZin9_CG11140 and AtCg00070 and AtCg00080 and AtCg00220 and AtCg00270 and AtCg00300 and AtCg00550 and AtCg00560 and AtCg00570 and AtCg00580 and AtCg00690 and AtCg00700 and ATZin9_1G15510 and ATZin9_1G42340 and ATZin9_1G59980 and ATZin9_1G70640 and ATZin9_2G15290 and ATZin9_2G30920 and ATZin9_3G30300 and ATZin9_4G28790 and ATZin9_5G64690 | -
photosystem II | 2 H2O, water [chloroplast] + 4 H+, proton [chloroplast] + 4 Photon [chloroplast] + 2 Plastoquinone-9 [chloroplast] -> O2, oxygen [chloroplast] + 4 H+, proton [thylakoidLumen] + 2 Plastoquinol-9 [chloroplast] | several | 1.10.3.9 | ATZin9_CG10140 and ATZin9_CG10200 and ATZin9_CG10330 and ATZin9_CG10790 and AtCg00070 and AtCg00080 and AtCg00220 and AtCg00270 and AtCg00300 and AtCg00550 and AtCg00560 and AtCg00570 and AtCg00580 and AtCg00690 and AtCg00700 and ATZin9_1G15510 and ATZin9_1G42340 and ATZin9_1G59980 and ATZin9_1G70640 and ATZin9_2G15290 and ATZin9_2G30920 and ATZin9_3G30300 and ATZin9_4G14790 and ATZin9_5G64690 | -
photosystem II | 2 H2O, water [chloroplast] + 4 H+, proton [chloroplast] + 4 Photon [chloroplast] + 2 Plastoquinone-9 [chloroplast] -> O2, oxygen [chloroplast] + 4 H+, proton [thylakoidLumen] + 2 Plastoquinol-9 [chloroplast] | several | 1.10.3.9 | ATZin9_CG10140 and ATZin9_CG10200 and ATZin9_CG10320 and ATZin9_CG10800 and AtCg00070 and AtCg00080 and AtCg00220 and AtCg00270 and AtCg00300 and AtCg00550 and AtCg00560 and AtCg00570 and AtCg00580 and AtCg00690 and AtCg00700 and ATZin9_1G15510 and ATZin9_1G42340 and ATZin9_1G59980 and ATZin9_1G70640 and ATZin9_2G15290 and ATZin9_2G30920 and ATZin9_3G30300 and ATZin9_4G14790 and ATZin9_5G64690 | -
photosystem II | 2 H2O, water [chloroplast] + 4 H+, proton [chloroplast] + 4 Photon [chloroplast] + 2 Plastoquinone-9 [chloroplast] -> O2, oxygen [chloroplast] + 4 H+, proton [thylakoidLumen] + 2 Plastoquinol-9 [chloroplast] | several | 1.10.3.9 | ATZin9_CG10140 and ATZin9_CG10330 and ATZin9_CG10440 and ATZin9_CG10540 and AtCg00070 and AtCg00080 and AtCg00220 and AtCg00270 and AtCg00300 and AtCg00550 and AtCg00560 and AtCg00570 and AtCg00580 and AtCg00690 and AtCg00700 and ATZin9_1G15510 and ATZin9_1G42340 and ATZin9_1G59980 and ATZin9_1G70640 and ATZin9_2G15290 and ATZin9_2G30920 and ATZin9_3G30300 and ATZin9_4G14790 and ATZin9_5G64690 | -
photosystem II | 2 H2O, water [chloroplast] + 4 H+, proton [chloroplast] + 4 Photon [chloroplast] + 2 Plastoquinone-9 [chloroplast] -> O2, oxygen [chloroplast] + 4 H+, proton [thylakoidLumen] + 2 Plastoquinol-9 [chloroplast] | several | 1.10.3.9 | ATZin9_CG10140 and ATZin9_CG10320 and ATZin9_CG10440 and ATZin9_CG10550 and AtCg00070 and AtCg00080 and AtCg00220 and AtCg00270 and AtCg00300 and AtCg00550 and AtCg00560 and AtCg00570 and AtCg00580 and AtCg00690 and AtCg00700 and ATZin9_1G15510 and ATZin9_1G42340 and ATZin9_1G59980 and ATZin9_1G70640 and ATZin9_2G15290 and ATZin9_2G30920 and ATZin9_3G30300 and ATZin9_4G14790 and ATZin9_5G64690 | -
photosystem II | 2 H2O, water [chloroplast] + 4 H+, proton [chloroplast] + 4 Photon [chloroplast] + 2 Plastoquinone-9 [chloroplast] -> O2, oxygen [chloroplast] + 4 H+, proton [thylakoidLumen] + 2 Plastoquinol-9 [chloroplast] | several | 1.10.3.9 | ATZin9_CG10140 and ATZin9_CG10200 and ATZin9_CG10540 and ATZin9_CG10550 and AtCg00070 and AtCg00080 and AtCg00220 and AtCg00270 and AtCg00300 and AtCg00550 and AtCg00560 and AtCg00570 and AtCg00580 and AtCg00690 and AtCg00700 and ATZin9_1G15510 and ATZin9_1G42340 and ATZin9_1G59980 and ATZin9_1G70640 and ATZin9_2G15290 and ATZin9_2G30920 and ATZin9_3G30300 and ATZin9_4G14790 and ATZin9_5G64690 | -
photosystem II | 2 H2O, water [chloroplast] + 4 H+, proton [chloroplast] + 4 Photon [chloroplast] + 2 Plastoquinone-9 [chloroplast] -> O2, oxygen [chloroplast] + 4 H+, proton [thylakoidLumen] + 2 Plastoquinol-9 [chloroplast] | several | 1.10.3.9 | ATZin9_CG10040 and ATZin9_CG10200 and ATZin9_CG10330 and ATZin9_CG10860 and AtCg00070 and AtCg00080 and AtCg00220 and AtCg00270 and AtCg00300 and AtCg00550 and AtCg00560 and AtCg00570 and AtCg00580 and AtCg00690 and AtCg00700 and ATZin9_1G15510 and ATZin9_1G42340 and ATZin9_1G59980 and ATZin9_1G70640 and ATZin9_2G15290 and ATZin9_2G30920 and ATZin9_3G30300 and ATZin9_4G14790 and ATZin9_5G64690 | -
photosystem II | 2 H2O, water [chloroplast] + 4 H+, proton [chloroplast] + 4 Photon [chloroplast] + 2 Plastoquinone-9 [chloroplast] -> O2, oxygen [chloroplast] + 4 H+, proton [thylakoidLumen] + 2 Plastoquinol-9 [chloroplast] | several | 1.10.3.9 | ATZin9_CG10040 and ATZin9_CG10200 and ATZin9_CG10320 and ATZin9_CG10870 and AtCg00070 and AtCg00080 and AtCg00220 and AtCg00270 and AtCg00300 and AtCg00550 and AtCg00560 and AtCg00570 and AtCg00580 and AtCg00690 and AtCg00700 and ATZin9_1G15510 and ATZin9_1G42340 and ATZin9_1G59980 and ATZin9_1G70640 and ATZin9_2G15290 and ATZin9_2G30920 and ATZin9_3G30300 and ATZin9_4G14790 and ATZin9_5G64690 | -
photosystem II | 2 H2O, water [chloroplast] + 4 H+, proton [chloroplast] + 4 Photon [chloroplast] + 2 Plastoquinone-9 [chloroplast] -> O2, oxygen [chloroplast] + 4 H+, proton [thylakoidLumen] + 2 Plastoquinol-9 [chloroplast] | several | 1.10.3.9 | ATZin9_CG10040 and ATZin9_CG10200 and ATZin9_CG10330 and ATZin9_CG10790 and AtCg00070 and AtCg00080 and AtCg00220 and AtCg00270 and AtCg00300 and AtCg00550 and AtCg00560 and AtCg00570 and AtCg00580 and AtCg00690 and AtCg00700 and ATZin9_1G15510 and ATZin9_1G42340 and ATZin9_1G59980 and ATZin9_1G70640 and ATZin9_2G15290 and ATZin9_2G30920 and ATZin9_3G30300 and ATZin9_4G14790 and ATZin9_5G64690 | -
photosystem II | 2 H2O, water [chloroplast] + 4 H+, proton [chloroplast] + 4 Photon [chloroplast] + 2 Plastoquinone-9 [chloroplast] -> O2, oxygen [chloroplast] + 4 H+, proton [thylakoidLumen] + 2 Plastoquinol-9 [chloroplast] | several | 1.10.3.9 | ATZin9_CG10040 and ATZin9_CG10200 and ATZin9_CG10320 and ATZin9_CG10800 and AtCg00070 and AtCg00080 and AtCg00220 and AtCg00270 and AtCg00300 and AtCg00550 and AtCg00560 and AtCg00570 and AtCg00580 and AtCg00690 and AtCg00700 and ATZin9_1G15510 and ATZin9_1G42340 and ATZin9_1G59980 and ATZin9_1G70640 and ATZin9_2G15290 and ATZin9_2G30920 and ATZin9_3G30300 and ATZin9_4G14790 and ATZin9_5G64690 | -
photosystem II | 2 H2O, water [chloroplast] + 4 H+, proton [chloroplast] + 4 Photon [chloroplast] + 2 Plastoquinone-9 [chloroplast] -> O2, oxygen [chloroplast] + 4 H+, proton [thylakoidLumen] + 2 Plastoquinol-9 [chloroplast] | several | 1.10.3.9 | ATZin9_CG10040 and ATZin9_CG10330 and ATZin9_CG10440 and ATZin9_CG10540 and AtCg00070 and AtCg00080 and AtCg00220 and AtCg00270 and AtCg00300 and AtCg00550 and AtCg00560 and AtCg00570 and AtCg00580 and AtCg00690 and AtCg00700 and ATZin9_1G15510 and ATZin9_1G42340 and ATZin9_1G59980 and ATZin9_1G70640 and ATZin9_2G15290 and ATZin9_2G30920 and ATZin9_3G30300 and ATZin9_4G14790 and ATZin9_5G64690 | -
photosystem II | 2 H2O, water [chloroplast] + 4 H+, proton [chloroplast] + 4 Photon [chloroplast] + 2 Plastoquinone-9 [chloroplast] -> O2, oxygen [chloroplast] + 4 H+, proton [thylakoidLumen] + 2 Plastoquinol-9 [chloroplast] | several | 1.10.3.9 | ATZin9_CG10200 and ATZin9_CG10790 and ATZin9_CG10870 and ATZin9_CG11140 and AtCg00070 and AtCg00080 and AtCg00220 and AtCg00270 and AtCg00300 and AtCg00550 and AtCg00560 and AtCg00570 and AtCg00580 and AtCg00690 and AtCg00700 and ATZin9_1G15510 and ATZin9_1G42340 and ATZin9_1G59980 and ATZin9_1G70640 and ATZin9_2G15290 and ATZin9_2G30920 and ATZin9_3G30300 and ATZin9_4G28790 and ATZin9_5G64690 | -
photosystem II | 2 H2O, water [chloroplast] + 4 H+, proton [chloroplast] + 4 Photon [chloroplast] + 2 Plastoquinone-9 [chloroplast] -> O2, oxygen [chloroplast] + 4 H+, proton [thylakoidLumen] + 2 Plastoquinol-9 [chloroplast] | several | 1.10.3.9 | ATZin9_CG10040 and ATZin9_CG10320 and ATZin9_CG10440 and ATZin9_CG10550 and AtCg00070 and AtCg00080 and AtCg00220 and AtCg00270 and AtCg00300 and AtCg00550 and AtCg00560 and AtCg00570 and AtCg00580 and AtCg00690 and AtCg00700 and ATZin9_1G15510 and ATZin9_1G42340 and ATZin9_1G59980 and ATZin9_1G70640 and ATZin9_2G15290 and ATZin9_2G30920 and ATZin9_3G30300 and ATZin9_4G14790 and ATZin9_5G64690 | -
photosystem II | 2 H2O, water [chloroplast] + 4 H+, proton [chloroplast] + 4 Photon [chloroplast] + 2 Plastoquinone-9 [chloroplast] -> O2, oxygen [chloroplast] + 4 H+, proton [thylakoidLumen] + 2 Plastoquinol-9 [chloroplast] | several | 1.10.3.9 | ATZin9_CG10040 and ATZin9_CG10200 and ATZin9_CG10540 and ATZin9_CG10550 and AtCg00070 and AtCg00080 and AtCg00220 and AtCg00270 and AtCg00300 and AtCg00550 and AtCg00560 and AtCg00570 and AtCg00580 and AtCg00690 and AtCg00700 and ATZin9_1G15510 and ATZin9_1G42340 and ATZin9_1G59980 and ATZin9_1G70640 and ATZin9_2G15290 and ATZin9_2G30920 and ATZin9_3G30300 and ATZin9_4G14790 and ATZin9_5G64690 | -
photosystem II | 2 H2O, water [chloroplast] + 4 H+, proton [chloroplast] + 4 Photon [chloroplast] + 2 Plastoquinone-9 [chloroplast] -> O2, oxygen [chloroplast] + 4 H+, proton [thylakoidLumen] + 2 Plastoquinol-9 [chloroplast] | several | 1.10.3.9 | ATZin9_CG10140 and ATZin9_CG10320 and ATZin9_CG10330 and ATZin9_CG10440 and AtCg00070 and AtCg00080 and AtCg00220 and AtCg00270 and AtCg00300 and AtCg00550 and AtCg00560 and AtCg00570 and AtCg00580 and AtCg00690 and AtCg00700 and ATZin9_1G15510 and ATZin9_1G42340 and ATZin9_1G59980 and ATZin9_1G70640 and ATZin9_2G15290 and ATZin9_2G30920 and ATZin9_3G30300 and ATZin9_4G14790 and ATZin9_5G64690 | -
photosystem II | 2 H2O, water [chloroplast] + 4 H+, proton [chloroplast] + 4 Photon [chloroplast] + 2 Plastoquinone-9 [chloroplast] -> O2, oxygen [chloroplast] + 4 H+, proton [thylakoidLumen] + 2 Plastoquinol-9 [chloroplast] | several | 1.10.3.9 | ATZin9_CG10140 and ATZin9_CG10200 and ATZin9_CG10330 and ATZin9_CG10540 and AtCg00070 and AtCg00080 and AtCg00220 and AtCg00270 and AtCg00300 and AtCg00550 and AtCg00560 and AtCg00570 and AtCg00580 and AtCg00690 and AtCg00700 and ATZin9_1G15510 and ATZin9_1G42340 and ATZin9_1G59980 and ATZin9_1G70640 and ATZin9_2G15290 and ATZin9_2G30920 and ATZin9_3G30300 and ATZin9_4G14790 and ATZin9_5G64690 | -
photosystem II | 2 H2O, water [chloroplast] + 4 H+, proton [chloroplast] + 4 Photon [chloroplast] + 2 Plastoquinone-9 [chloroplast] -> O2, oxygen [chloroplast] + 4 H+, proton [thylakoidLumen] + 2 Plastoquinol-9 [chloroplast] | several | 1.10.3.9 | ATZin9_CG10140 and ATZin9_CG10200 and ATZin9_CG10320 and ATZin9_CG10550 and AtCg00070 and AtCg00080 and AtCg00220 and AtCg00270 and AtCg00300 and AtCg00550 and AtCg00560 and AtCg00570 and AtCg00580 and AtCg00690 and AtCg00700 and ATZin9_1G15510 and ATZin9_1G42340 and ATZin9_1G59980 and ATZin9_1G70640 and ATZin9_2G15290 and ATZin9_2G30920 and ATZin9_3G30300 and ATZin9_4G14790 and ATZin9_5G64690 | -
photosystem II | 2 H2O, water [chloroplast] + 4 H+, proton [chloroplast] + 4 Photon [chloroplast] + 2 Plastoquinone-9 [chloroplast] -> O2, oxygen [chloroplast] + 4 H+, proton [thylakoidLumen] + 2 Plastoquinol-9 [chloroplast] | several | 1.10.3.9 | ATZin9_CG10040 and ATZin9_CG10320 and ATZin9_CG10330 and ATZin9_CG10440 and AtCg00070 and AtCg00080 and AtCg00220 and AtCg00270 and AtCg00300 and AtCg00550 and AtCg00560 and AtCg00570 and AtCg00580 and AtCg00690 and AtCg00700 and ATZin9_1G15510 and ATZin9_1G42340 and ATZin9_1G59980 and ATZin9_1G70640 and ATZin9_2G15290 and ATZin9_2G30920 and ATZin9_3G30300 and ATZin9_4G14790 and ATZin9_5G64690 | -
photosystem II | 2 H2O, water [chloroplast] + 4 H+, proton [chloroplast] + 4 Photon [chloroplast] + 2 Plastoquinone-9 [chloroplast] -> O2, oxygen [chloroplast] + 4 H+, proton [thylakoidLumen] + 2 Plastoquinol-9 [chloroplast] | several | 1.10.3.9 | ATZin9_CG10040 and ATZin9_CG10200 and ATZin9_CG10330 and ATZin9_CG10540 and AtCg00070 and AtCg00080 and AtCg00220 and AtCg00270 and AtCg00300 and AtCg00550 and AtCg00560 and AtCg00570 and AtCg00580 and AtCg00690 and AtCg00700 and ATZin9_1G15510 and ATZin9_1G42340 and ATZin9_1G59980 and ATZin9_1G70640 and ATZin9_2G15290 and ATZin9_2G30920 and ATZin9_3G30300 and ATZin9_4G14790 and ATZin9_5G64690 | -
photosystem II | 2 H2O, water [chloroplast] + 4 H+, proton [chloroplast] + 4 Photon [chloroplast] + 2 Plastoquinone-9 [chloroplast] -> O2, oxygen [chloroplast] + 4 H+, proton [thylakoidLumen] + 2 Plastoquinol-9 [chloroplast] | several | 1.10.3.9 | ATZin9_CG10040 and ATZin9_CG10200 and ATZin9_CG10320 and ATZin9_CG10550 and AtCg00070 and AtCg00080 and AtCg00220 and AtCg00270 and AtCg00300 and AtCg00550 and AtCg00560 and AtCg00570 and AtCg00580 and AtCg00690 and AtCg00700 and ATZin9_1G15510 and ATZin9_1G42340 and ATZin9_1G59980 and ATZin9_1G70640 and ATZin9_2G15290 and ATZin9_2G30920 and ATZin9_3G30300 and ATZin9_4G14790 and ATZin9_5G64690 | -
photosystem II | 2 H2O, water [chloroplast] + 4 H+, proton [chloroplast] + 4 Photon [chloroplast] + 2 Plastoquinone-9 [chloroplast] -> O2, oxygen [chloroplast] + 4 H+, proton [thylakoidLumen] + 2 Plastoquinol-9 [chloroplast] | several | 1.10.3.9 | ATZin9_CG10140 and ATZin9_CG10200 and ATZin9_CG10320 and ATZin9_CG10330 and AtCg00070 and AtCg00080 and AtCg00220 and AtCg00270 and AtCg00300 and AtCg00550 and AtCg00560 and AtCg00570 and AtCg00580 and AtCg00690 and AtCg00700 and ATZin9_1G15510 and ATZin9_1G42340 and ATZin9_1G59980 and ATZin9_1G70640 and ATZin9_2G15290 and ATZin9_2G30920 and ATZin9_3G30300 and ATZin9_4G14790 and ATZin9_5G64690 | -
photosystem II | 2 H2O, water [chloroplast] + 4 H+, proton [chloroplast] + 4 Photon [chloroplast] + 2 Plastoquinone-9 [chloroplast] -> O2, oxygen [chloroplast] + 4 H+, proton [thylakoidLumen] + 2 Plastoquinol-9 [chloroplast] | several | 1.10.3.9 | ATZin9_CG10040 and ATZin9_CG10200 and ATZin9_CG10320 and ATZin9_CG10330 and AtCg00070 and AtCg00080 and AtCg00220 and AtCg00270 and AtCg00300 and AtCg00550 and AtCg00560 and AtCg00570 and AtCg00580 and AtCg00690 and AtCg00700 and ATZin9_1G15510 and ATZin9_1G42340 and ATZin9_1G59980 and ATZin9_1G70640 and ATZin9_2G15290 and ATZin9_2G30920 and ATZin9_3G30300 and ATZin9_4G14790 and ATZin9_5G64690 | -
photosystem II | 2 H2O, water [chloroplast] + 4 H+, proton [chloroplast] + 4 Photon [chloroplast] + 2 Plastoquinone-9 [chloroplast] -> O2, oxygen [chloroplast] + 4 H+, proton [thylakoidLumen] + 2 Plastoquinol-9 [chloroplast] | several | 1.10.3.9 | ATZin9_CG10440 and ATZin9_CG10870 and ATZin9_CG10930 and ATZin9_CG11140 and AtCg00070 and AtCg00080 and AtCg00220 and AtCg00270 and AtCg00300 and AtCg00550 and AtCg00560 and AtCg00570 and AtCg00580 and AtCg00690 and AtCg00700 and ATZin9_1G15510 and ATZin9_1G42340 and ATZin9_1G59980 and ATZin9_1G70640 and ATZin9_2G15290 and ATZin9_2G30920 and ATZin9_3G30300 and ATZin9_4G28790 and ATZin9_5G64690 | -
photosystem II | 2 H2O, water [chloroplast] + 4 H+, proton [chloroplast] + 4 Photon [chloroplast] + 2 Plastoquinone-9 [chloroplast] -> O2, oxygen [chloroplast] + 4 H+, proton [thylakoidLumen] + 2 Plastoquinol-9 [chloroplast] | several | 1.10.3.9 | ATZin9_CG10440 and ATZin9_CG10550 and ATZin9_CG10860 and ATZin9_CG11140 and AtCg00070 and AtCg00080 and AtCg00220 and AtCg00270 and AtCg00300 and AtCg00550 and AtCg00560 and AtCg00570 and AtCg00580 and AtCg00690 and AtCg00700 and ATZin9_1G15510 and ATZin9_1G42340 and ATZin9_1G59980 and ATZin9_1G70640 and ATZin9_2G15290 and ATZin9_2G30920 and ATZin9_3G30300 and ATZin9_4G28790 and ATZin9_5G64690 | -
photosystem II | 2 H2O, water [chloroplast] + 4 H+, proton [chloroplast] + 4 Photon [chloroplast] + 2 Plastoquinone-9 [chloroplast] -> O2, oxygen [chloroplast] + 4 H+, proton [thylakoidLumen] + 2 Plastoquinol-9 [chloroplast] | several | 1.10.3.9 | ATZin9_CG10440 and ATZin9_CG10930 and ATZin9_CG10940 and ATZin9_CG11200 and AtCg00070 and AtCg00080 and AtCg00220 and AtCg00270 and AtCg00300 and AtCg00550 and AtCg00560 and AtCg00570 and AtCg00580 and AtCg00690 and AtCg00700 and ATZin9_1G15510 and ATZin9_1G42340 and ATZin9_1G59980 and ATZin9_1G70640 and ATZin9_2G15290 and ATZin9_2G30920 and ATZin9_3G30300 and ATZin9_3G46220 and ATZin9_4G28790 | -
photosystem II | 2 H2O, water [chloroplast] + 4 H+, proton [chloroplast] + 4 Photon [chloroplast] + 2 Plastoquinone-9 [chloroplast] -> O2, oxygen [chloroplast] + 4 H+, proton [thylakoidLumen] + 2 Plastoquinol-9 [chloroplast] | several | 1.10.3.9 | ATZin9_CG10440 and ATZin9_CG10930 and ATZin9_CG10940 and ATZin9_CG11140 and AtCg00070 and AtCg00080 and AtCg00220 and AtCg00270 and AtCg00300 and AtCg00550 and AtCg00560 and AtCg00570 and AtCg00580 and AtCg00690 and AtCg00700 and ATZin9_1G15510 and ATZin9_1G42340 and ATZin9_1G59980 and ATZin9_1G70640 and ATZin9_2G15290 and ATZin9_2G30920 and ATZin9_3G30300 and ATZin9_3G46220 and ATZin9_4G28790 | -
photosystem II | 2 H2O, water [chloroplast] + 4 H+, proton [chloroplast] + 4 Photon [chloroplast] + 2 Plastoquinone-9 [chloroplast] -> O2, oxygen [chloroplast] + 4 H+, proton [thylakoidLumen] + 2 Plastoquinol-9 [chloroplast] | several | 1.10.3.9 | ATZin9_CG10440 and ATZin9_CG10870 and ATZin9_CG10930 and ATZin9_CG11200 and AtCg00070 and AtCg00080 and AtCg00220 and AtCg00270 and AtCg00300 and AtCg00550 and AtCg00560 and AtCg00570 and AtCg00580 and AtCg00690 and AtCg00700 and ATZin9_1G15510 and ATZin9_1G42340 and ATZin9_1G59980 and ATZin9_1G70640 and ATZin9_2G15290 and ATZin9_2G30920 and ATZin9_3G30300 and ATZin9_3G46220 and ATZin9_4G28790 | -
photosystem II | 2 H2O, water [chloroplast] + 4 H+, proton [chloroplast] + 4 Photon [chloroplast] + 2 Plastoquinone-9 [chloroplast] -> O2, oxygen [chloroplast] + 4 H+, proton [thylakoidLumen] + 2 Plastoquinol-9 [chloroplast] | several | 1.10.3.9 | ATZin9_CG10440 and ATZin9_CG10860 and ATZin9_CG10940 and ATZin9_CG11200 and AtCg00070 and AtCg00080 and AtCg00220 and AtCg00270 and AtCg00300 and AtCg00550 and AtCg00560 and AtCg00570 and AtCg00580 and AtCg00690 and AtCg00700 and ATZin9_1G15510 and ATZin9_1G42340 and ATZin9_1G59980 and ATZin9_1G70640 and ATZin9_2G15290 and ATZin9_2G30920 and ATZin9_3G30300 and ATZin9_3G46220 and ATZin9_4G28790 | -
photosystem II | 2 H2O, water [chloroplast] + 4 H+, proton [chloroplast] + 4 Photon [chloroplast] + 2 Plastoquinone-9 [chloroplast] -> O2, oxygen [chloroplast] + 4 H+, proton [thylakoidLumen] + 2 Plastoquinol-9 [chloroplast] | several | 1.10.3.9 | ATZin9_CG10440 and ATZin9_CG10870 and ATZin9_CG10930 and ATZin9_CG11140 and AtCg00070 and AtCg00080 and AtCg00220 and AtCg00270 and AtCg00300 and AtCg00550 and AtCg00560 and AtCg00570 and AtCg00580 and AtCg00690 and AtCg00700 and ATZin9_1G15510 and ATZin9_1G42340 and ATZin9_1G59980 and ATZin9_1G70640 and ATZin9_2G15290 and ATZin9_2G30920 and ATZin9_3G30300 and ATZin9_3G46220 and ATZin9_4G28790 | -
photosystem II | 2 H2O, water [chloroplast] + 4 H+, proton [chloroplast] + 4 Photon [chloroplast] + 2 Plastoquinone-9 [chloroplast] -> O2, oxygen [chloroplast] + 4 H+, proton [thylakoidLumen] + 2 Plastoquinol-9 [chloroplast] | several | 1.10.3.9 | ATZin9_CG10440 and ATZin9_CG10860 and ATZin9_CG10940 and ATZin9_CG11140 and AtCg00070 and AtCg00080 and AtCg00220 and AtCg00270 and AtCg00300 and AtCg00550 and AtCg00560 and AtCg00570 and AtCg00580 and AtCg00690 and AtCg00700 and ATZin9_1G15510 and ATZin9_1G42340 and ATZin9_1G59980 and ATZin9_1G70640 and ATZin9_2G15290 and ATZin9_2G30920 and ATZin9_3G30300 and ATZin9_3G46220 and ATZin9_4G28790 | -
photosystem II | 2 H2O, water [chloroplast] + 4 H+, proton [chloroplast] + 4 Photon [chloroplast] + 2 Plastoquinone-9 [chloroplast] -> O2, oxygen [chloroplast] + 4 H+, proton [thylakoidLumen] + 2 Plastoquinol-9 [chloroplast] | several | 1.10.3.9 | ATZin9_CG10440 and ATZin9_CG10860 and ATZin9_CG10870 and ATZin9_CG11200 and AtCg00070 and AtCg00080 and AtCg00220 and AtCg00270 and AtCg00300 and AtCg00550 and AtCg00560 and AtCg00570 and AtCg00580 and AtCg00690 and AtCg00700 and ATZin9_1G15510 and ATZin9_1G42340 and ATZin9_1G59980 and ATZin9_1G70640 and ATZin9_2G15290 and ATZin9_2G30920 and ATZin9_3G30300 and ATZin9_3G46220 and ATZin9_4G28790 | -
photosystem II | 2 H2O, water [chloroplast] + 4 H+, proton [chloroplast] + 4 Photon [chloroplast] + 2 Plastoquinone-9 [chloroplast] -> O2, oxygen [chloroplast] + 4 H+, proton [thylakoidLumen] + 2 Plastoquinol-9 [chloroplast] | several | 1.10.3.9 | ATZin9_CG10440 and ATZin9_CG10800 and ATZin9_CG10930 and ATZin9_CG11200 and AtCg00070 and AtCg00080 and AtCg00220 and AtCg00270 and AtCg00300 and AtCg00550 and AtCg00560 and AtCg00570 and AtCg00580 and AtCg00690 and AtCg00700 and ATZin9_1G15510 and ATZin9_1G42340 and ATZin9_1G59980 and ATZin9_1G70640 and ATZin9_2G15290 and ATZin9_2G30920 and ATZin9_3G30300 and ATZin9_3G46220 and ATZin9_4G28790 | -
photosystem II | 2 H2O, water [chloroplast] + 4 H+, proton [chloroplast] + 4 Photon [chloroplast] + 2 Plastoquinone-9 [chloroplast] -> O2, oxygen [chloroplast] + 4 H+, proton [thylakoidLumen] + 2 Plastoquinol-9 [chloroplast] | several | 1.10.3.9 | ATZin9_CG10440 and ATZin9_CG10790 and ATZin9_CG10940 and ATZin9_CG11200 and AtCg00070 and AtCg00080 and AtCg00220 and AtCg00270 and AtCg00300 and AtCg00550 and AtCg00560 and AtCg00570 and AtCg00580 and AtCg00690 and AtCg00700 and ATZin9_1G15510 and ATZin9_1G42340 and ATZin9_1G59980 and ATZin9_1G70640 and ATZin9_2G15290 and ATZin9_2G30920 and ATZin9_3G30300 and ATZin9_3G46220 and ATZin9_4G28790 | -
photosystem II | 2 H2O, water [chloroplast] + 4 H+, proton [chloroplast] + 4 Photon [chloroplast] + 2 Plastoquinone-9 [chloroplast] -> O2, oxygen [chloroplast] + 4 H+, proton [thylakoidLumen] + 2 Plastoquinol-9 [chloroplast] | several | 1.10.3.9 | ATZin9_CG10440 and ATZin9_CG10860 and ATZin9_CG10870 and ATZin9_CG11140 and AtCg00070 and AtCg00080 and AtCg00220 and AtCg00270 and AtCg00300 and AtCg00550 and AtCg00560 and AtCg00570 and AtCg00580 and AtCg00690 and AtCg00700 and ATZin9_1G15510 and ATZin9_1G42340 and ATZin9_1G59980 and ATZin9_1G70640 and ATZin9_2G15290 and ATZin9_2G30920 and ATZin9_3G30300 and ATZin9_3G46220 and ATZin9_4G28790 | -
photosystem II | 2 H2O, water [chloroplast] + 4 H+, proton [chloroplast] + 4 Photon [chloroplast] + 2 Plastoquinone-9 [chloroplast] -> O2, oxygen [chloroplast] + 4 H+, proton [thylakoidLumen] + 2 Plastoquinol-9 [chloroplast] | several | 1.10.3.9 | ATZin9_CG10440 and ATZin9_CG10540 and ATZin9_CG10870 and ATZin9_CG11140 and AtCg00070 and AtCg00080 and AtCg00220 and AtCg00270 and AtCg00300 and AtCg00550 and AtCg00560 and AtCg00570 and AtCg00580 and AtCg00690 and AtCg00700 and ATZin9_1G15510 and ATZin9_1G42340 and ATZin9_1G59980 and ATZin9_1G70640 and ATZin9_2G15290 and ATZin9_2G30920 and ATZin9_3G30300 and ATZin9_4G28790 and ATZin9_5G64690 | -
photosystem II | 2 H2O, water [chloroplast] + 4 H+, proton [chloroplast] + 4 Photon [chloroplast] + 2 Plastoquinone-9 [chloroplast] -> O2, oxygen [chloroplast] + 4 H+, proton [thylakoidLumen] + 2 Plastoquinol-9 [chloroplast] | several | 1.10.3.9 | ATZin9_CG10440 and ATZin9_CG10800 and ATZin9_CG10930 and ATZin9_CG11140 and AtCg00070 and AtCg00080 and AtCg00220 and AtCg00270 and AtCg00300 and AtCg00550 and AtCg00560 and AtCg00570 and AtCg00580 and AtCg00690 and AtCg00700 and ATZin9_1G15510 and ATZin9_1G42340 and ATZin9_1G59980 and ATZin9_1G70640 and ATZin9_2G15290 and ATZin9_2G30920 and ATZin9_3G30300 and ATZin9_3G46220 and ATZin9_4G28790 | -
photosystem II | 2 H2O, water [chloroplast] + 4 H+, proton [chloroplast] + 4 Photon [chloroplast] + 2 Plastoquinone-9 [chloroplast] -> O2, oxygen [chloroplast] + 4 H+, proton [thylakoidLumen] + 2 Plastoquinol-9 [chloroplast] | several | 1.10.3.9 | ATZin9_CG10440 and ATZin9_CG10790 and ATZin9_CG10940 and ATZin9_CG11140 and AtCg00070 and AtCg00080 and AtCg00220 and AtCg00270 and AtCg00300 and AtCg00550 and AtCg00560 and AtCg00570 and AtCg00580 and AtCg00690 and AtCg00700 and ATZin9_1G15510 and ATZin9_1G42340 and ATZin9_1G59980 and ATZin9_1G70640 and ATZin9_2G15290 and ATZin9_2G30920 and ATZin9_3G30300 and ATZin9_3G46220 and ATZin9_4G28790 | -
photosystem II | 2 H2O, water [chloroplast] + 4 H+, proton [chloroplast] + 4 Photon [chloroplast] + 2 Plastoquinone-9 [chloroplast] -> O2, oxygen [chloroplast] + 4 H+, proton [thylakoidLumen] + 2 Plastoquinol-9 [chloroplast] | several | 1.10.3.9 | ATZin9_CG10440 and ATZin9_CG10800 and ATZin9_CG10860 and ATZin9_CG11200 and AtCg00070 and AtCg00080 and AtCg00220 and AtCg00270 and AtCg00300 and AtCg00550 and AtCg00560 and AtCg00570 and AtCg00580 and AtCg00690 and AtCg00700 and ATZin9_1G15510 and ATZin9_1G42340 and ATZin9_1G59980 and ATZin9_1G70640 and ATZin9_2G15290 and ATZin9_2G30920 and ATZin9_3G30300 and ATZin9_3G46220 and ATZin9_4G28790 | -
photosystem II | 2 H2O, water [chloroplast] + 4 H+, proton [chloroplast] + 4 Photon [chloroplast] + 2 Plastoquinone-9 [chloroplast] -> O2, oxygen [chloroplast] + 4 H+, proton [thylakoidLumen] + 2 Plastoquinol-9 [chloroplast] | several | 1.10.3.9 | ATZin9_CG10440 and ATZin9_CG10790 and ATZin9_CG10870 and ATZin9_CG11200 and AtCg00070 and AtCg00080 and AtCg00220 and AtCg00270 and AtCg00300 and AtCg00550 and AtCg00560 and AtCg00570 and AtCg00580 and AtCg00690 and AtCg00700 and ATZin9_1G15510 and ATZin9_1G42340 and ATZin9_1G59980 and ATZin9_1G70640 and ATZin9_2G15290 and ATZin9_2G30920 and ATZin9_3G30300 and ATZin9_3G46220 and ATZin9_4G28790 | -
photosystem II | 2 H2O, water [chloroplast] + 4 H+, proton [chloroplast] + 4 Photon [chloroplast] + 2 Plastoquinone-9 [chloroplast] -> O2, oxygen [chloroplast] + 4 H+, proton [thylakoidLumen] + 2 Plastoquinol-9 [chloroplast] | several | 1.10.3.9 | ATZin9_CG10200 and ATZin9_CG10930 and ATZin9_CG10940 and ATZin9_CG11200 and AtCg00070 and AtCg00080 and AtCg00220 and AtCg00270 and AtCg00300 and AtCg00550 and AtCg00560 and AtCg00570 and AtCg00580 and AtCg00690 and AtCg00700 and ATZin9_1G15510 and ATZin9_1G42340 and ATZin9_1G59980 and ATZin9_1G70640 and ATZin9_2G15290 and ATZin9_2G30920 and ATZin9_3G30300 and ATZin9_3G46220 and ATZin9_4G28790 | -
photosystem II | 2 H2O, water [chloroplast] + 4 H+, proton [chloroplast] + 4 Photon [chloroplast] + 2 Plastoquinone-9 [chloroplast] -> O2, oxygen [chloroplast] + 4 H+, proton [thylakoidLumen] + 2 Plastoquinol-9 [chloroplast] | several | 1.10.3.9 | ATZin9_CG10440 and ATZin9_CG10800 and ATZin9_CG10860 and ATZin9_CG11140 and AtCg00070 and AtCg00080 and AtCg00220 and AtCg00270 and AtCg00300 and AtCg00550 and AtCg00560 and AtCg00570 and AtCg00580 and AtCg00690 and AtCg00700 and ATZin9_1G15510 and ATZin9_1G42340 and ATZin9_1G59980 and ATZin9_1G70640 and ATZin9_2G15290 and ATZin9_2G30920 and ATZin9_3G30300 and ATZin9_3G46220 and ATZin9_4G28790 | -
photosystem II | 2 H2O, water [chloroplast] + 4 H+, proton [chloroplast] + 4 Photon [chloroplast] + 2 Plastoquinone-9 [chloroplast] -> O2, oxygen [chloroplast] + 4 H+, proton [thylakoidLumen] + 2 Plastoquinol-9 [chloroplast] | several | 1.10.3.9 | ATZin9_CG10440 and ATZin9_CG10790 and ATZin9_CG10870 and ATZin9_CG11140 and AtCg00070 and AtCg00080 and AtCg00220 and AtCg00270 and AtCg00300 and AtCg00550 and AtCg00560 and AtCg00570 and AtCg00580 and AtCg00690 and AtCg00700 and ATZin9_1G15510 and ATZin9_1G42340 and ATZin9_1G59980 and ATZin9_1G70640 and ATZin9_2G15290 and ATZin9_2G30920 and ATZin9_3G30300 and ATZin9_3G46220 and ATZin9_4G28790 | -
photosystem II | 2 H2O, water [chloroplast] + 4 H+, proton [chloroplast] + 4 Photon [chloroplast] + 2 Plastoquinone-9 [chloroplast] -> O2, oxygen [chloroplast] + 4 H+, proton [thylakoidLumen] + 2 Plastoquinol-9 [chloroplast] | several | 1.10.3.9 | ATZin9_CG10440 and ATZin9_CG10790 and ATZin9_CG10800 and ATZin9_CG11200 and AtCg00070 and AtCg00080 and AtCg00220 and AtCg00270 and AtCg00300 and AtCg00550 and AtCg00560 and AtCg00570 and AtCg00580 and AtCg00690 and AtCg00700 and ATZin9_1G15510 and ATZin9_1G42340 and ATZin9_1G59980 and ATZin9_1G70640 and ATZin9_2G15290 and ATZin9_2G30920 and ATZin9_3G30300 and ATZin9_3G46220 and ATZin9_4G28790 | -
photosystem II | 2 H2O, water [chloroplast] + 4 H+, proton [chloroplast] + 4 Photon [chloroplast] + 2 Plastoquinone-9 [chloroplast] -> O2, oxygen [chloroplast] + 4 H+, proton [thylakoidLumen] + 2 Plastoquinol-9 [chloroplast] | several | 1.10.3.9 | ATZin9_CG10200 and ATZin9_CG10930 and ATZin9_CG10940 and ATZin9_CG11140 and AtCg00070 and AtCg00080 and AtCg00220 and AtCg00270 and AtCg00300 and AtCg00550 and AtCg00560 and AtCg00570 and AtCg00580 and AtCg00690 and AtCg00700 and ATZin9_1G15510 and ATZin9_1G42340 and ATZin9_1G59980 and ATZin9_1G70640 and ATZin9_2G15290 and ATZin9_2G30920 and ATZin9_3G30300 and ATZin9_3G46220 and ATZin9_4G28790 | -
photosystem II | 2 H2O, water [chloroplast] + 4 H+, proton [chloroplast] + 4 Photon [chloroplast] + 2 Plastoquinone-9 [chloroplast] -> O2, oxygen [chloroplast] + 4 H+, proton [thylakoidLumen] + 2 Plastoquinol-9 [chloroplast] | several | 1.10.3.9 | ATZin9_CG10200 and ATZin9_CG10870 and ATZin9_CG10930 and ATZin9_CG11200 and AtCg00070 and AtCg00080 and AtCg00220 and AtCg00270 and AtCg00300 and AtCg00550 and AtCg00560 and AtCg00570 and AtCg00580 and AtCg00690 and AtCg00700 and ATZin9_1G15510 and ATZin9_1G42340 and ATZin9_1G59980 and ATZin9_1G70640 and ATZin9_2G15290 and ATZin9_2G30920 and ATZin9_3G30300 and ATZin9_3G46220 and ATZin9_4G28790 | -
photosystem II | 2 H2O, water [chloroplast] + 4 H+, proton [chloroplast] + 4 Photon [chloroplast] + 2 Plastoquinone-9 [chloroplast] -> O2, oxygen [chloroplast] + 4 H+, proton [thylakoidLumen] + 2 Plastoquinol-9 [chloroplast] | several | 1.10.3.9 | ATZin9_CG10200 and ATZin9_CG10790 and ATZin9_CG10800 and ATZin9_CG11200 and AtCg00070 and AtCg00080 and AtCg00220 and AtCg00270 and AtCg00300 and AtCg00550 and AtCg00560 and AtCg00570 and AtCg00580 and AtCg00690 and AtCg00700 and ATZin9_1G15510 and ATZin9_1G42340 and ATZin9_1G59980 and ATZin9_1G70640 and ATZin9_2G15290 and ATZin9_2G30920 and ATZin9_3G30300 and ATZin9_4G28790 and ATZin9_5G64690 | -

Subsystem: Lightreactions